KBase model GCF_000195335.1: Glycerolipid metabolism
Organism: Marinithermus hydrothermalis DSM 14884
3 reactions and 4 genes.
The model file names no subsystems; reactions are grouped by the subsystem or pathway that their identifiers have in BiGG, VMH, KEGG or MetaCyc, so a group may be only a fragment of its pathway.

1. ATP:glycerol 3-phosphotransferase (rxn00615_c0), EC 2.7.1.30
   ATP + Glycerol <-> ADP + H+ + Glycerol-3-phosphate  (cytosol)
   Genes: MARKY_RS03365
   KEGG R00847

2. Glycerol:NAD+ oxidoreductase (rxn00763_c0), EC 1.1.1.-, 1.1.1.1, 1.1.1.21
   NAD + Glycerol <-> NADH + H+ + D-Glyceraldehyde  (cytosol)
   Genes: MARKY_RS08510
   KEGG R01036

3. D-Glyceraldehyde:NAD+ oxidoreductase (rxn01286_c0), EC 1.2.1.3
   H2O + NAD + D-Glyceraldehyde -> NADH + 2 H+ + Glycerate  (cytosol)
   Genes: MARKY_RS04600 and MARKY_RS06405
   KEGG R01752

Genes: MARKY_RS03365, MARKY_RS08510, MARKY_RS04600, MARKY_RS06405